Ascorbate and aldarate metabolism in Escherichia coli O104 H4 str Ec11 4984
Subsystem of AGORA2 Escherichia coli O104 H4 str Ec11 4984, a genome-scale metabolic model of Escherichia coli O104 H4 str Ec11 4984, version 2.01. It holds 8 reactions and 10 genes.

reaction | equation | compartment | EC | gene rule | PMID
2-Dehydro-3-deoxy-L-arabinonate hydro-lyase | 2-Dehydro-3-deoxy-L-pentonate → 2,5-Dioxopentanoate + Water | cytosol | 4.2.1.43 | WP_000048190.1 or BAE68_RS05015 | -
L-ascorbate 6-phosphate lactonase | L-ascorbate-6-phosphate + Water → 3-keto-L-gulonate-6-phosphate + proton | cytosol | 3.1.1.- | BAE68_RS17195 | -
galactarate dehydratase | D-Galactarate → 5-Dehydro-4-deoxy-D-glucarate + Water | cytosol | 4.2.1.42 | BAE68_RS11035 or (BAE68_RS14845 or WP_001226604.1) | -
5-dehydro-4-deoxyglucarate aldolase | 5-Dehydro-4-deoxy-D-glucarate → 2-Hydroxy-3-oxopropanoate + Pyruvate | cytosol | 4.1.2.20 | BAE68_RS11025 | -
2-dehydro-3-deoxyglucarate aldolase (EC 4.1.2.20) | 2-Hydroxy-3-oxopropanoate + Pyruvate ⇌ 2-Dehydro-3-deoxy-D-glucarate | cytosol | 4.1.2.20 | BAE68_RS11025 | -
glucarate dehydratase | D-glucarate(2-) → 5-Dehydro-4-deoxy-D-glucarate + Water | cytosol | 4.2.1.40 | BAE68_RS08730 or WP_000098237.1 | -
D-glucarate hydro-lyase | D-glucarate(2-) → 2-Dehydro-3-deoxy-D-glucarate + Water | cytosol | 4.2.1.40 | BAE68_RS08730 or WP_000098237.1 | -
L-Gulono-1,4-lactone lactonohydrolase | L-gulono-1,4-lactone + Water ⇌ L-gulonate + proton | cytosol | - | WP_000635545.1 | -